Tryptophan metabolism - Thalassolituus oleivorans R6-15
KEGG pathway tor00380
Organism: Thalassolituus oleivorans R6-15 (Prokaryotes > Bacteria > other Gammaproteobacteria > Thalassolituus)
The steps and any description are KEGG's general ones. This genome's genes are matched to them by orthology.
Class: Metabolism > Amino acid metabolism

Reactions
- 3-Hydroxyanthranilate => Cinnavalininate. 2 3-Hydroxyanthranilate + 4 Oxygen <=> Cinnavalininate + 2 Superoxide + 2 Hydrogen peroxide + 2 H+ (R02670, EC 1.11.1.21). Catalysed by catalase-peroxidase: R615_16395.
- Indole-3-acetaldehyde => Indole-3-acetate. Indole-3-acetaldehyde + NAD+ + H2O <=> Indole-3-acetate + NADH + H+ (R02678, EC 1.2.1.3). Catalysed by aldehyde dehydrogenase (NAD+): R615_10400.
- (Indol-3-yl)acetamide => Indole-3-acetate. (Indol-3-yl)acetamide + H2O <=> Indole-3-acetate + Ammonia (R03096, EC 3.5.1.4). Catalysed by amidase: R615_10640, amiE (R615_04245).
- 2-Oxoadipate => Glutaryl-CoA. 2-Oxoadipate + CoA + NAD+ <=> Glutaryl-CoA + CO2 + NADH + H+ (R01933, EC 1.2.1.-). Catalysed by dihydrolipoyl dehydrogenase: R615_09990; 2-oxoglutarate dehydrogenase E2 component (dihydrolipoamide succinyltransferase): R615_09995.
- Crotonoyl-CoA => (S)-3-Hydroxybutanoyl-CoA. (S)-3-Hydroxybutanoyl-CoA <=> Crotonoyl-CoA + H2O (R03026, EC 4.2.1.17). Catalysed by 3-hydroxyacyl-CoA dehydrogenase / enoyl-CoA hydratase / 3-hydroxybutyryl-CoA epimerase: R615_13825; 3-hydroxyacyl-CoA dehydrogenase / enoyl-CoA hydratase / 3-hydroxybutyryl-CoA epimerase / enoyl-CoA isomerase: fadB (R615_11675).
- (S)-3-Hydroxybutanoyl-CoA => Acetoacetyl-CoA. (S)-3-Hydroxybutanoyl-CoA + NAD+ <=> Acetoacetyl-CoA + NADH + H+ (R01975, EC 1.1.1.35). Catalysed by 3-hydroxyacyl-CoA dehydrogenase / enoyl-CoA hydratase / 3-hydroxybutyryl-CoA epimerase: R615_13825; 3-hydroxyacyl-CoA dehydrogenase / enoyl-CoA hydratase / 3-hydroxybutyryl-CoA epimerase / enoyl-CoA isomerase: fadB.
- Acetoacetyl-CoA => Acetyl-CoA. 2 Acetyl-CoA <=> CoA + Acetoacetyl-CoA (R00238, EC 2.3.1.9). Catalysed by acetyl-CoA C-acetyltransferase: R615_13830, R615_14245, R615_11265, R615_16580.
- 5-Hydroxyindoleacetaldehyde => 5-Hydroxyindoleacetate. 5-Hydroxyindoleacetaldehyde + NAD+ + H2O <=> 5-Hydroxyindoleacetate + H+ + NADH (R04903, EC 1.2.1.3). Catalysed by aldehyde dehydrogenase (NAD+): R615_10400.
